Pentose phosphate pathway in Staphylococcus aureus subsp aureus M013
Subsystem of AGORA2 Staphylococcus aureus subsp aureus M013, a genome-scale metabolic model of Staphylococcus aureus subsp aureus M013, version 2.01. It holds 20 reactions and 19 genes.

1. Deoxyribokinase, EC 2.7.1.15
   ATP + 2-deoxy-D-ribose => 2-deoxy-D-ribose 5-phosphate(2-) + ADP + proton  (cytosol)
   Genes: M013TW_RS01245
   Rhea 30874; KEGG R02750; MetaNetX MNXR97781

2. 2-Deoxy-D-ribose-5-phosphate acetaldehyde-lyase, EC 4.1.2.4
   2-deoxy-D-ribose 5-phosphate(2-) <=> Acetaldehyde + Glyceraldehyde 3-phosphate  (cytosol)
   Genes: M013TW_RS10840 or M013TW_RS00625
   MetaNetX MNXR50871

3. Transaldolase, EC 2.2.1.2
   Glyceraldehyde 3-phosphate + Sedoheptulose 7-phosphate <=> D-Erythrose 4-phosphate + D-Fructose 6-phosphate  (cytosol)
   Genes: 1118959.3.1753_41.peg
   KEGG R01827; MetaNetX MNXR104715

4. Sedoheptulose 1,7-bisphosphate D-glyceraldehyde-3-phosphate-lyase, EC 4.1.2.13
   Sedoheptulose 1,7-bisphosphate <=> Dihydroxyacetone phosphate + D-Erythrose 4-phosphate  (cytosol)
   Genes: M013TW_RS10770 or M013TW_RS13400
   MetaNetX MNXR2186

5. Transketolase, EC 2.2.1.1
   D-Erythrose 4-phosphate + D-xylulose 5-phosphate(2-) <=> D-Fructose 6-phosphate + Glyceraldehyde 3-phosphate  (cytosol)
   Genes: 1118959.3.1258_42.peg
   KEGG R01830; MetaNetX MNXR104869

6. Transketolase, EC 2.2.1.1
   alpha-D-Ribose 5-phosphate + D-xylulose 5-phosphate(2-) <=> Glyceraldehyde 3-phosphate + Sedoheptulose 7-phosphate  (cytosol)
   Genes: 1118959.3.1258_42.peg
   MetaNetX MNXR104868

7. ATPSedoheptulose 7-phosphate 1-phosphotransferase, EC 2.7.1.11
   ATP + Sedoheptulose 7-phosphate => ADP + proton + Sedoheptulose 1,7-bisphosphate  (cytosol)
   Genes: M013TW_RS08765
   MetaNetX MNXR4174

8. 2-Deoxy-D-Ribose 1-Phosphate 1, 5-Phosphomutase Ec:5.4.2.7
   2-Deoxy-D-ribose 1-phosphate <=> 2-deoxy-D-ribose 5-phosphate(2-)  (cytosol)
   Genes: M013TW_RS00630
   MetaNetX MNXR4396

9. glucose 6-phosphate dehydrogenase
   D-Glucose 6-phosphate + Nicotinamide adenine dinucleotide phosphate => 6-phospho-D-glucono-1,5-lactone + proton + Nicotinamide adenine dinucleotide phosphate - reduced  (cytosol)
   Genes: M013TW_RS07800

10. 6-Phosphogluconolactonase, EC 3.1.1.31
   6-phospho-D-glucono-1,5-lactone + Water => 6-Phospho-D-gluconate + proton  (cytosol)
   Genes: 1118959.3.1877_32.peg
   Rhea 12559; KEGG R02035; MetaNetX MNXR102539

11. Phosphogluconate Dehydrogenase, EC 1.1.1.351, 1.1.1.44
   6-Phospho-D-gluconate + Nicotinamide adenine dinucleotide phosphate => Carbon dioxide + Nicotinamide adenine dinucleotide phosphate - reduced + D-ribulose 5-phosphate(2-)  (cytosol)
   Genes: 1118959.3.1490_18.peg
   Rhea 10119; KEGG R01528; MetaNetX MNXR100389

12. Ribulose 5-Phosphate 3-Epimerase, EC 5.1.3.1
   D-ribulose 5-phosphate(2-) <=> D-xylulose 5-phosphate(2-)  (cytosol)
   Genes: M013TW_RS05935
   KEGG R01529; MetaNetX MNXR104083

13. Ribose-5-Phosphate Isomerase, EC 5.3.1.6
   alpha-D-Ribose 5-phosphate <=> D-ribulose 5-phosphate(2-)  (cytosol)
   Genes: M013TW_RS11870
   MetaNetX MNXR104084

14. gluconokinase, EC 2.7.1.12
   ATP + D-gluconate => 6-Phospho-D-gluconate + ADP + proton  (cytosol)
   Genes: M013TW_RS12815
   Rhea 19436; KEGG R01737; MetaNetX MNXR100390

15. Phosphopentomutase, EC 5.4.2.-, 5.4.2.2, 5.4.2.7
   alpha-D-Ribose 1-phosphate <=> alpha-D-Ribose 5-phosphate  (cytosol)
   Genes: M013TW_RS00630
   MetaNetX MNXR103115

16. Phosphoribosylpyrophosphate Synthetase, EC 2.7.6.1
   ATP + alpha-D-Ribose 5-phosphate <=> AMP + proton + 5-Phospho-alpha-D-ribose 1-diphosphate  (cytosol)
   Genes: M013TW_RS02405
   MetaNetX MNXR103215

17. Ribokinase, EC 2.7.1.15
   ATP + D-ribose => ADP + proton + alpha-D-Ribose 5-phosphate  (cytosol)
   Genes: M013TW_RS01245
   MetaNetX MNXR103431

18. D-Ribulokinase, EC 2.7.1.47
   ATP + D-ribulose => ADP + proton + D-ribulose 5-phosphate(2-)  (cytosol)
   Genes: M013TW_RS02735

19. L-ribulokinase (L-ribulose), EC 2.7.1.16
   ATP + L-Ribulose => ADP + proton + L-Ribulose 5-phosphate  (cytosol)
   Genes: M013TW_RS02735
   MetaNetX MNXR5448

20. Xylitol Dehydrogenase (D-Xyulose-Forming), EC 1.1.1.9
   Nicotinamide adenine dinucleotide + xylitol <=> proton + Nicotinamide adenine dinucleotide - reduced + D-xylulose  (cytosol)
   Genes: M013TW_RS01180 or M013TW_RS01160
   MetaNetX MNXR84426